One subsystem of 418136.12 (emmamglass/PATHGENN), a genome-scale metabolic model of Francisella tularensis subsp. tularensis WY96-3418: 7 reactions and 8 genes.
The model file names no subsystems; reactions are grouped by the subsystem or pathway that their identifiers have in BiGG, VMH, KEGG or MetaCyc, so a group may be only a fragment of its pathway.
Identifiers like fph:Fphi_1598 are KEGG genes, often of other species, which seem to stand in for this genome's matching genes.

reaction | equation | compartment | EC | gene rule | PMID
Indolepyruvate Decarboxylase | Indolepyruvate + H+ <=> Indoleacetaldehyde + CO2 | cytosol | 4.1.1.43, 4.1.1.74 | fph:Fphi_1598 or ftw:FTW_1982 | -
Indole-3-acetaldehyde:NAD+ oxidoreductase | H2O + NAD + Indoleacetaldehyde <=> NADH + 2 H+ + Indoleacetate | cytosol | 1.2.1.3 | ftw:FTW_0988 | -
Hydorogen-peroxide:hydrogen-peroxide oxidoreductase | 2 3-Hydroxyanthranilate + 4 O2 => 2 O2- + Cinnavalininate + 2 H2O2 + 2 H+ | cytosol | 1.11.1.21, 1.11.1.6 | ftw:FTW_1518 | -
Indole Acetamide Hydrolase | Indole-3-acetamide + H2O => Indoleacetate + NH3 | cytosol | 3.5.1.4 | lagg:B0E33_10030 or vei:Veis_0353 | -
2-Oxoadipate Dehydrogenase Complex | 2-Oxoadipate + NAD + CoA <=> Glutaryl-CoA + NADH + CO2 | cytosol | 1.2.4.2, 1.8.1.4, 2.3.1.61 | ftw:FTW_0152 | -
5-Hydroxyindoleacetaldehyde:NAD+ oxidoreductase | 5-Hydroxyindoleacetaldehyde + H2O + NAD <=> 5-Hydroxyindoleacetate + NADH + 2 H+ | cytosol | 1.2.1.3 | ftw:FTW_0988 | -
2-Aminomuconate Aminohydrolase | o-Aminomuconate + H2O => 4-Oxalocrotonate + NH3 | cytosol | 3.5.99.5 | mmai:sS8_3505 | -

Subsystem: Tryptophan metabolism